Steroid hormone biosynthesis in Zea mays
Subsystem of iRS1563 (opencobra/m_model_collection), a genome-scale metabolic model of Zea mays. It holds 8 reactions and 9 genes.
The model file names no subsystems; reactions are grouped by the subsystem or pathway that their identifiers have in BiGG, VMH, KEGG or MetaCyc, so a group may be only a fragment of its pathway.

1. Cortisol:NAD+ 11-oxidoreductase (R02834_c)
   NAD+ + Cortisol -> NADH + H+ + Cortisone  (cytoplasm)
   Genes: LOC100193689

2. Cortisol:NADP+ 11-oxidoreductase (R02836_c)
   Cortisol + NADP+ -> NADPH + H+ + Cortisone  (cytoplasm)
   Genes: LOC100192910

3. rxn02448 (R03408_c)
   NADPH + 3beta-Hydroxyandrost-5-en-17-one + H+ + Oxygen -> 16alpha-Hydroxydehydroepiandrosterone + H2O + NADP+  (cytoplasm)

4. Corticosterone:NAD+ 11-oxidoreductase (R03847_c)
   NAD+ + Corticosterone -> NADH + H+ + 11-Dehydrocorticosterone  (cytoplasm)
   Genes: LOC100286050 or LOC100273196 or (LOC542261 and LOC100272913 and LOC100272913 and LOC100272913) or LOC542261 or LOC100273196

5. Corticosterone:NADP+ 11-oxidoreductase (R03848_c)
   Corticosterone + NADP+ -> NADPH + 11-Dehydrocorticosterone + H+  (cytoplasm)
   Genes: LOC100279513

6. 11beta-Hydroxyandrost-4-ene-3,17-dione:NADP+ 11-oxidoreductase (R04758_c)
   11beta-Hydroxyandrost-4-ene-3,17-dione + NADP+ -> NADPH + Adrenosterone + H+  (cytoplasm)

7. rxn03260 (R04764_c)
   2-Hydroxyestradiol-17beta + S-Adenosyl-L-methionine -> S-Adenosyl-L-homocysteine + 2-Methoxyestradiol-17beta  (cytoplasm)
   Genes: LOC100286018

8. Tetrahydrocorticosterone:NADP+ 11-oxidoreductase (R04840_c)
   Tetrahydrocorticosterone + NADP+ -> NADPH + H+ + 3alpha,21-Dihydroxy-5beta-pregnane-11,20-dione  (cytoplasm)
   Genes: LOC100276040